Path2Models BMID000000140739: Streptomycin biosynthesis
Organism: Koribacter versatilis (strain Ellin345)
3 reactions and 5 genes.
The model assigns no subsystems; reactions are grouped by the KEGG pathway of their KEGG reaction, so a group may be only a fragment of its pathway. Arrows are two-way because the pipeline did not curate directions.

- H(+) + beta-D-glucose 6-phosphate(2-) + ADP <-> ATP + D-glucopyranose in the intracellular. ATP:D-glucose 6-phosphotransferase (EC 2.7.1.1, 2.7.1.2), encoded by Acid345_0003 or Acid345_3865.
- beta-D-glucose 6-phosphate(2-) <-> 1D-myo-inositol 3-phosphate(2-) in the intracellular. 1D-myo-inositol-3-phosphate lyase (isomerizing) (EC 5.5.1.4), encoded by Acid345_2392 or MetaCyc_GHL8_2413_MONOMER.
- H2O + 1D-myo-inositol 3-phosphate(2-) <-> myo-inositol + phosphate in the intracellular. 1D-myo-Inositol 3-phosphate phosphohydrolase (EC 3.1.3.25), encoded by Acid345_2060.